Pathway: Oxidative phosphorylation - Mesomycoplasma hyopneumoniae J
KEGG pathway mhj00190
Organism: Mesomycoplasma hyopneumoniae J (Prokaryotes > Bacteria > Mycoplasmatota > Mesomycoplasma)
Projected from a reference pathway through KEGG orthologs, so not all of it need apply to this organism.
Class: Metabolism > Energy metabolism

[Genes]
  ppa (MHJ_0605): inorganic pyrophosphatase [K01507; EC 3.6.1.1]
  atpB (MHJ_0043): ATP synthase F0F1 subunit A [K02108]
  atpF (MHJ_0045): ATP synthase subunit B [K02109]
  atpE (MHJ_0044): ATP synthase F0F1 subunit C [K02110]
  atpA-1 (MHJ_0047): ATP synthase F0F1 subunit alpha [K02111; EC 7.1.2.2, 7.2.2.1]
  atpA (MHJ_0476): ATP synthase F0F1 subunit alpha [K02111; EC 7.1.2.2, 7.2.2.1]
  atpD (MHJ_0049): ATP synthase F0F1 subunit beta [K02112; EC 7.1.2.2, 7.2.2.1]
  atpD-1 (MHJ_0475): ATP synthase F0F1 subunit beta [K02112; EC 7.1.2.2, 7.2.2.1]
  atpH (MHJ_0046): ATP synthase F0F1 subunit delta [K02113]
  atpG (MHJ_0048): ATP synthase subunit gamma [K02115]

[Compounds on the reference map, across all species]
H2O; ATP; NAD+; NADH; Oxygen; ADP; Orthophosphate; Diphosphate; Succinate; FMN; H+; Fumarate; Ubiquinol; Ubiquinone; Cytochrome c; Triphosphate
